658086.0 (lanl/friendlyNets): One carbon pool by folate
Organism: Lachnospiraceae bacterium 3_1_57FAA_CT1
9 reactions and 8 genes.
The model file names no subsystems; reactions are grouped by the subsystem or pathway that their identifiers have in BiGG, VMH, KEGG or MetaCyc, so a group may be only a fragment of its pathway.

1. 5-methyltetrahydrofolate:NADP+ oxidoreductase, EC 1.5.1.20
   5-Methyltetrahydrofolate + NADP ⇌ 5-10-Methylenetetrahydrofolate + NADPH + H+  (cytosol)
   Genes: EGN46828.1 or EGN42072.1

2. 5,10-methylenetetrahydrofolate:NADP+ oxidoreductase, EC 1.5.1.5
   NADP + 5-10-Methylenetetrahydrofolate ⇌ 5-10-Methenyltetrahydrofolate + NADPH  (cytosol)
   Genes: EGN40535.1

3. 5,10-Methenyltetrahydrofolate 5-hydrolase(decyclizing), EC 3.5.4.9
   H2O + 5-10-Methenyltetrahydrofolate ⇌ H+ + 10-Formyltetrahydrofolate  (cytosol)
   Genes: EGN40535.1

4. rxn03005, EC 2.1.2.2
   N-Formyl-GAR + 2 H+ + Tetrahydrofolate ⇌ GAR + H2O + 5-10-Methenyltetrahydrofolate  (cytosol)
   Genes: EGN38481.1

5. S-Aminomethyldihydrolipoylprotein:(6S)-tetrahydrofolate aminomethyltransferase (ammonia-forming), EC 2.1.2.10
   H2O + 5-10-Methenyltetrahydrofolate ⇌ H+ + 5-Formyltetrahydrofolate  (cytosol)
   Genes: EGN43230.1

6. 5-Formyltetrahydrofolate cyclo-ligase (ADP-forming), EC 6.3.3.2
   5-Formyltetrahydrofolate + ATP → ADP + Phosphate + 5-10-Methenyltetrahydrofolate  (cytosol)
   Genes: EGN40496.1

7. Formate:tetrahydrofolate ligase (ADP-forming), EC 6.3.4.3
   ATP + Formate + Tetrahydrofolate → ADP + Phosphate + 10-Formyltetrahydrofolate  (cytosol)
   Genes: EGN40536.1

8. 5,6,7,8-Tetrahydrofolate:NADP+ oxidoreductase, EC 1.5.1.3
   NADP + Tetrahydrofolate ⇌ NADPH + H+ + Dihydrofolate  (cytosol)
   Genes: EGN43193.1

9. Dihydrofolate:NADP+ oxidoreductase, EC 1.5.1.3
   Dihydrofolate + NADP ⇌ Folate + NADPH + H+  (cytosol)
   Genes: EGN43193.1